Nucleotide sugar metabolism in Streptococcus agalactiae LMG 15085
Subsystem of AGORA2 Streptococcus agalactiae LMG 15085, a genome-scale metabolic model of Streptococcus agalactiae LMG 15085, version 2.01. It holds 4 reactions and 9 genes.

- CDP-3,6-dideoxy-D-glucose <=> CDP-3,6-dideoxy-D-mannose in the cytosol. CDP-3,6-dideoxy-D-glucose 2-epimerase, encoded by SAG0084_RS114555 or WP_000717640.1.
- dTTP + D-Glucose 1-phosphate + H+ => dTDP-glucose(2-) + Diphosphate in the cytosol. Glucose-1-Phosphate Thymidylyltransferase (EC 2.7.7.24), encoded by WP_000676114.1 or SAG0084_RS0110265.
- dTDP-glucose(2-) => dTDP-4-dehydro-6-deoxy-alpha-D-glucose(2-) + H2O in the cytosol. DTDPglucose 4, 6-Dehydratase (EC 4.2.1.46), encoded by SAG0084_RS115305 or WP_000134275.1 or SAG0084_RS115155.
- ATP + alpha-D-Ribose 5-phosphate <=> ADP + H+ + D-Ribose 1,5-bisphosphate in the cytosol. ATP:D-ribose-5-phosphate 1-phosphotransferase, encoded by SAG0084_RS111050 or QOR44_RS05390 [WP_000068109.1].